Phenylalanine, tyrosine and tryptophan biosynthesis in Leptospira biflexa serovar Patoc strain 'Patoc 1 (Paris)'
Subsystem of KBase model GCF_000017685.1, a genome-scale metabolic model of Leptospira biflexa serovar Patoc strain 'Patoc 1 (Paris)'. It holds 18 reactions and 18 genes.
The model file names no subsystems; reactions are grouped by the subsystem or pathway that their identifiers have in BiGG, VMH, KEGG or MetaCyc, so a group may be only a fragment of its pathway.

- ATP + Shikimate ⇌ ADP + H+ + 3-phosphoshikimate in the cytosol. ATP:shikimate 3-phosphotransferase (EC 2.7.1.71), encoded by LEPBI_RS17435.
- Phosphoenolpyruvate + 3-phosphoshikimate ⇌ Phosphate + 5-O--1-Carboxyvinyl-3-phosphoshikimate in the cytosol. Phosphoenolpyruvate:3-phosphoshikimate 5-O-(1-carboxyvinyl)-transferase (EC 2.5.1.19), encoded by LEPBI_RS12780.
- 5-O--1-Carboxyvinyl-3-phosphoshikimate → Phosphate + Chorismate in the cytosol. 5-O-(1-Carboxyvinyl)-3-phosphoshikimate phosphate-lyase (chorismate-forming) (EC 4.2.3.5), encoded by LEPBI_RS16695.
- L-Glutamine + Chorismate → Pyruvate + L-Glutamate + H+ + Anthranilate in the cytosol. Chorismate pyruvate-lyase (amino-accepting) (EC 4.1.3.27), encoded by LEPBI_RS00295 and LEPBI_RS00155 and LEPBI_RS00160.
- Anthranilate + PRPP → PPi + H+ + N-5-phosphoribosyl-anthranilate in the cytosol. N-(5-Phospho-D-ribosyl)anthranilate:pyrophosphate phosphoribosyl-transferase (EC 2.4.2.18), encoded by LEPBI_RS06855.
- N-5-phosphoribosyl-anthranilate ⇌ 1-(2-carboxyphenylamino)-1-deoxyribulose 5-phosphate in the cytosol. N-(5-Phospho-beta-D-ribosyl)anthranilate ketol-isomerase (EC 5.3.1.24), encoded by LEPBI_RS04090.
- H+ + 1-(2-carboxyphenylamino)-1-deoxyribulose 5-phosphate → H2O + CO2 + Indoleglycerol phosphate in the cytosol. 1-(2-Carboxyphenylamino)-1-deoxy-D-ribulose-5-phosphate carboxy-lyase(cyclizing) (EC 4.1.1.48), encoded by LEPBI_RS05880.
- Indoleglycerol phosphate ⇌ Glyceraldehyde3-phosphate + indol in the cytosol. (1S,2R)-1-C-(indol-3-yl)glycerol 3-phosphate D-glyceraldehyde-3-phosphate-lyase (EC 4.1.2.8, 4.2.1.20), encoded by LEPBI_RS12830 and LEPBI_RS12825.
- L-Serine + indol → H2O + L-Tryptophan in the cytosol. L-serine hydro-lyase (adding indole; L-tryptophan-forming) (EC 4.2.1.122, 4.2.1.20), encoded by LEPBI_RS12830 and LEPBI_RS12825.
- NH3 + Chorismate → H2O + Pyruvate + H+ + Anthranilate in the cytosol. chorismate pyruvate-lyase (amino-accepting; anthranilate-forming) (EC 4.1.3.27), encoded by LEPBI_RS00295 and LEPBI_RS00155 and LEPBI_RS00160.
- Chorismate → Prephenate in the cytosol. Chorismate pyruvatemutase (EC 5.4.99.5), no gene assigned.
- NAD + Prephenate → NADH + CO2 + p-hydroxyphenylpyruvate in the cytosol. Prephenate:NAD+ oxidoreductase(decarboxylating) (EC 1.3.1.12), encoded by LEPBI_RS11785.
- NADP + Prephenate → NADPH + CO2 + p-hydroxyphenylpyruvate in the cytosol. Prephenate:NADP+ oxidoreductase(decarboxylating) (EC 1.3.1.13), encoded by LEPBI_RS11785.
- H+ + Prephenate → H2O + CO2 + Phenylpyruvate in the cytosol. prephenate hydro-lyase (decarboxylating; phenylpyruvate-forming) (EC 4.2.1.51, 4.2.1.91), encoded by LEPBI_RS11790.
- NADP + Shikimate ⇌ NADPH + H+ + 3-Dehydroshikimate in the cytosol. Shikimate:NADP+ 3-oxidoreductase (EC 1.1.1.25, 1.1.1.282), encoded by LEPBI_RS04105.
- H2O + Phosphoenolpyruvate + D-Erythrose4-phosphate → Phosphate + DAHP in the cytosol. Phosphoenolpyruvate:D-erythrose-4-phosphate C-(1-carboxyvinyl)transferase (phosphate hydrolysing, 2-carboxy-2-oxoethyl-forming) (EC 2.5.1.54, 4.1.2.15), encoded by LEPBI_RS01330.
- DAHP → Phosphate + 5-Dehydroquinate in the cytosol. 2-Dehydro-3-deoxy-D-arabino-heptonate 7-phosphate phosphate-lyase (cyclyzing) (EC 4.2.3.4), encoded by LEPBI_RS12710 and LEPBI_RS12185.
- 5-Dehydroquinate → H2O + 3-Dehydroshikimate in the cytosol. 3-Dehydroquinate hydro-lyase (EC 4.2.1.10), encoded by LEPBI_RS16715.

Genes: LEPBI_RS12830, LEPBI_RS12825, LEPBI_RS17435, LEPBI_RS11785, LEPBI_RS12710, LEPBI_RS12185, LEPBI_RS00295, LEPBI_RS00155, LEPBI_RS00160, LEPBI_RS04105, LEPBI_RS11790, LEPBI_RS16695, LEPBI_RS04090, LEPBI_RS06855, LEPBI_RS12780, LEPBI_RS16715, LEPBI_RS01330, LEPBI_RS05880